Nicotinate and nicotinamide metabolism - Enterobacter sp. DSM 30060
KEGG pathway ens00760
Organism: Enterobacter sp. DSM 30060 (Prokaryotes > Bacteria > Enterobacteria > Enterobacter)
Genes are placed on KEGG's reference pathway by orthology. The organism may not use every step.
Class: Metabolism > Metabolism of cofactors and vitamins

## NAD biosynthesis, aspartate => quinolinate => NAD (module M00115, complete in this genome)
Step 1: L-Aspartate => Iminoaspartate. L-Aspartate + Oxygen <=> Iminoaspartate + Hydrogen peroxide (R00481, EC 1.4.3.16). Catalysed by L-aspartate oxidase: nadB (HWQ15_02300). Alternatively: L-Aspartate + NAD+ <=> Iminoaspartate + NADH + H+ (R07410, EC 1.4.1.21). Catalysed by aspartate dehydrogenase: HWQ15_04025. Alternatively: L-Aspartate + NADP+ <=> Iminoaspartate + NADPH + H+ (R07407, EC 1.4.1.21). Catalysed by aspartate dehydrogenase: HWQ15_04025.
Step 2: Iminoaspartate => Quinolinate. Quinolinate + 2 H2O + Orthophosphate <=> Iminoaspartate + Glycerone phosphate (R04292, EC 2.5.1.72). Catalysed by quinolinate synthase: nadA (HWQ15_14985).
Step 3: Quinolinate => Nicotinate D-ribonucleotide. Nicotinate D-ribonucleotide + Diphosphate + CO2 <=> Quinolinate + 5-Phospho-alpha-D-ribose 1-diphosphate (R03348, EC 2.4.2.19). Catalysed by nicotinate-nucleotide pyrophosphorylase (carboxylating): nadC (HWQ15_12175).
Step 4: Nicotinate D-ribonucleotide <=> Deamino-NAD+. ATP + Nicotinate D-ribonucleotide <=> Diphosphate + Deamino-NAD+ (R03005, EC 2.7.7.1, 2.7.7.18). Catalysed by nicotinate-nucleotide adenylyltransferase: nadD (HWQ15_14570); HTH-type transcriptional regulator, transcriptional repressor of NAD biosynthesis genes: nadR (HWQ15_11675).
Step 5: Deamino-NAD+ => NAD+. ATP + Deamino-NAD+ + Ammonia <=> AMP + Diphosphate + NAD+ (R00189, EC 6.3.1.5). Catalysed by NAD+ synthase: nadE (HWQ15_17190).

## Further reactions
* Succinate semialdehyde => Succinate. Succinate semialdehyde + NAD+ + H2O <=> Succinate + NADH + H+ (R00713, EC 1.2.1.16, 1.2.1.24). Catalysed by succinate-semialdehyde dehydrogenase / glutarate-semialdehyde dehydrogenase: HWQ15_05595, HWQ15_11390; succinate-semialdehyde dehydrogenase: sad (HWQ15_19430).
* Succinate semialdehyde => Succinate. Succinate semialdehyde + NADP+ + H2O <=> Succinate + NADPH + H+ (R00714, EC 1.2.1.16, 1.2.1.79). Catalysed by succinate-semialdehyde dehydrogenase / glutarate-semialdehyde dehydrogenase: HWQ15_05595, HWQ15_11390; succinate-semialdehyde dehydrogenase: sad.
* Nicotinate D-ribonucleotide <=> Nicotinate. Nicotinate D-ribonucleotide + Diphosphate + ADP + Orthophosphate <=> Nicotinate + 5-Phospho-alpha-D-ribose 1-diphosphate + ATP + H2O + H+ (R01724, EC 6.3.4.21). Catalysed by nicotinate phosphoribosyltransferase: pncB (HWQ15_16040).
* Nicotinate D-ribonucleotide => Nicotinate D-ribonucleoside. Nicotinate D-ribonucleotide + H2O <=> Nicotinate D-ribonucleoside + Orthophosphate (R03346, EC 3.1.3.5). Catalysed by 5'-nucleotidase: nagD (HWQ15_14690); 5'/3'-nucleotidase: surE (HWQ15_03200); 5'-nucleotidase / UDP-sugar diphosphatase: HWQ15_13755.
* Nicotinate D-ribonucleoside <=> Nicotinate. Nicotinate D-ribonucleoside + Orthophosphate <=> Nicotinate + alpha-D-Ribose 1-phosphate + H+ (R02295, EC 2.4.2.1). Catalysed by purine-nucleoside phosphorylase: deoD (HWQ15_11650).
* Deamino-NAD+ => Nicotinate D-ribonucleotide. Deamino-NAD+ + H2O <=> AMP + Nicotinate D-ribonucleotide (R03004, EC 3.6.1.22, 3.6.1.9). Catalysed by NAD+ diphosphatase: nudC (HWQ15_09640); nucleoside triphosphate diphosphatase: mazG (HWQ15_03320).
* Nicotinamide => Nicotinate. Nicotinamide + H2O <=> Nicotinate + Ammonia (R01268, EC 3.5.1.19). Catalysed by nicotinamidase/pyrazinamidase: pncA (HWQ15_17065).
* NAD+ => Nicotinamide D-ribonucleotide. NAD+ + H2O <=> AMP + Nicotinamide D-ribonucleotide (R00103, EC 3.6.1.22, 3.6.1.9). Catalysed by NAD+ diphosphatase: nudC; nucleoside triphosphate diphosphatase: mazG.
* Nicotinamide D-ribonucleotide <=> NAD+. ATP + Nicotinamide D-ribonucleotide <=> Diphosphate + NAD+ (R00137, EC 2.7.7.1, 2.7.7.18). Catalysed by nicotinate-nucleotide adenylyltransferase: nadD; HTH-type transcriptional regulator, transcriptional repressor of NAD biosynthesis genes: nadR.
* NAD+ => NADP+. ATP + NAD+ <=> ADP + NADP+ (R00104, EC 2.7.1.23). Catalysed by NAD+ kinase: nadK (HWQ15_02500).
* NAD+ <=> NADP+. NADPH + NAD+ <=> NADP+ + NADH (R00112, EC 1.6.1.1). Catalysed by NAD(P) transhydrogenase: sthA (HWQ15_07465).
* NAD+ => Nicotinamide. NAD+ + Histone N6-acetyl-L-lysine + H2O <=> Nicotinamide + Histone-L-lysine + O-Acetyl-ADP-ribose + H+ (R10633, EC 2.3.1.286). Catalysed by NAD-dependent protein deacetylase/lipoamidase: cobB (HWQ15_16855).
* NAD+ => Nicotinamide. NAD+ + Protein N6-acetyl-L-lysine + H2O <=> Nicotinamide + Protein lysine + O-Acetyl-ADP-ribose + H+ (R10634, EC 2.3.1.286). Catalysed by NAD-dependent protein deacetylase/lipoamidase: cobB.
* NAD+ <=> NADP+. NADPH + NAD+ + H+ <=> NADP+ + NADH + H+ (R13176, EC 7.1.1.1). Catalysed by proton-translocating NAD(P)+ transhydrogenase subunit alpha: pntA (HWQ15_18455); proton-translocating NAD(P)+ transhydrogenase subunit beta: pntB (HWQ15_18460).
* Nicotinamide D-ribonucleotide => Nicotinate D-ribonucleotide. Nicotinamide D-ribonucleotide + H2O <=> Nicotinate D-ribonucleotide + Ammonia (R02322, EC 3.5.1.42). Catalysed by nicotinamide-nucleotide amidase: pncC (HWQ15_02955).
* Nicotinamide D-ribonucleotide => Nicotinamide-beta-riboside. Nicotinamide D-ribonucleotide + H2O <=> Nicotinamide-beta-riboside + Orthophosphate (R02323, EC 3.1.3.5). Catalysed by 5'-nucleotidase: nagD; 5'/3'-nucleotidase: surE; 5'-nucleotidase / UDP-sugar diphosphatase: HWQ15_13755.
* Nicotinamide-beta-riboside <=> Nicotinamide. Nicotinamide-beta-riboside + Orthophosphate <=> Nicotinamide + alpha-D-Ribose 1-phosphate (R02294, EC 2.4.2.1). Catalysed by purine-nucleoside phosphorylase: deoD.
* Nicotinamide-beta-riboside => Nicotinamide D-ribonucleotide. ATP + Nicotinamide-beta-riboside <=> ADP + Nicotinamide D-ribonucleotide (R02324, EC 2.7.1.22). Catalysed by HTH-type transcriptional regulator, transcriptional repressor of NAD biosynthesis genes: nadR.

## Modules complete in this genome
* NAD biosynthesis, aspartate => quinolinate => NAD (M00115)
